One subsystem of 626929.0 (lanl/friendlyNets), a genome-scale metabolic model of Bacteroides clarus: 10 reactions and 16 genes.
The model file names no subsystems; reactions are grouped by the subsystem or pathway that their identifiers have in BiGG, VMH, KEGG or MetaCyc, so a group may be only a fragment of its pathway.

1. alpha,alpha-Trehalose:orthophosphate beta-D-glucosyltransferase, EC 2.4.1.64
   TRHL + Phosphate ⇌ beta-D-Glucose 1-phosphate + D-Glucose  (cytosol)
   Genes: WP_118046172.1

2. Amylomaltase (maltotetraose), EC 2.4.1.25, 2.4.1.8, 3.2.1.20
   Maltose + Maltotetraose ⇌ D-Glucose + Maltopentaose  (cytosol)
   Genes: WP_118046231.1

3. Maltose:phosphate 1-beta-D-glucosyltransferase, EC 2.4.1.8
   Phosphate + Maltose ⇌ D-Glucose + beta-D-Glucose 1-phosphate  (cytosol)
   Genes: I2F54_RS11490 [WP_009123315.1] or WP_118046172.1

4. Amylomaltase (maltopentaose), EC 2.4.1.25, 2.4.1.8, 3.2.1.20
   Maltose + Maltopentaose ⇌ Maltohexaose + D-Glucose  (cytosol)
   Genes: WP_118046231.1

5. Amylomaltase (maltotriose), EC 2.4.1.25, 2.4.1.8, 3.2.1.20
   Amylotriose + Maltose ⇌ D-Glucose + Maltotetraose  (cytosol)
   Genes: WP_118046231.1

6. Maltodextrin glucosidase (maltotriose), EC 2.4.1.8, 3.2.1.20
   H2O + Amylotriose ⇌ D-Glucose + Maltose  (cytosol)
   Genes: WP_009122365.1 or I2F54_RS01745 [WP_087412104.1] or WP_255379382.1 or WP_181993166.1

7. alpha,alpha-Trehalose-6-phosphate phosphoglucohydrolase, EC 3.2.1.122, 3.2.1.93
   D-Glucose + D-glucose-6-phosphate → Trehalose 6-phosphate + H2O  (cytosol)

8. maltose glucohydrolase, EC 3.2.1.20
   Maltose + H2O → 2 D-Glucose  (cytosol)
   Genes: WP_009122365.1 or I2F54_RS01745 [WP_087412104.1] or WP_255379382.1 or WP_181993166.1 or WP_118045929.1 or WP_118046205.1

9. beta-D-Glucose 1-phosphate 1,6-phosphomutase, EC 5.4.2.6
   beta-D-Glucose 1-phosphate ⇌ beta-D-Glucose 6-phosphate  (cytosol)
   Genes: WP_118047833.1

10. cellobiose glucohydrolase, EC 3.2.1.21, 3.2.1.74
   CELB + H2O → 2 D-Glucose  (cytosol)
   Genes: WP_118047573.1 or WP_118046185.1 or WP_118045965.1 or WP_118046279.1 or WP_118046382.1 or WP_118046385.1

Subsystem: Starch and sucrose metabolism